# Cardiolipin Biosynthesis CL(18:1(9Z)/14:0/18:0/20:4(5Z,8Z,11Z,14Z)) (SMP0291336)

Organism: Mus musculus
Category: Metabolite Pathway / Metabolic

## Summary
Cardiolipin (CL) is an important component of the inner mitochondrial membrane where it constitutes about 20% of the total lipid composition. It is essential for the optimal function of numerous enzymes that are involved in mitochondrial energy metabolism (Wikipedia). Cardiolipin biosynthesis occurs mainly in the mitochondria, but there also exists an alternative synthesis route for CDP-diacylglycerol that takes place in the endoplasmic reticulum. This second route may supplement this pathway. All membrane-localized enzymes are coloured dark green in the image. First, dihydroxyacetone phosphate (or glycerone phosphate) from glycolysis is used by the cytosolic enzyme glycerol-3-phosphate dehydrogenase [NAD(+)] to synthesize sn-glycerol 3-phosphate. Second, the mitochondrial outer membrane enzyme glycerol-3-phosphate acyltransferase esterifies an acyl-group to the sn-1 position of sn-glycerol 3-phosphate to form 1-acyl-sn-glycerol 3-phosphate (lysophosphatidic acid or LPA). Third, the enzyme 1-acyl-sn-glycerol-3-phosphate acyltransferase converts LPA into phosphatidic acid (PA or 1,2-diacyl-sn-glycerol 3-phosphate) by esterifying an acyl-group to the sn-2 position of the glycerol backbone. PA is then transferred to the inner mitochondrial membrane to continue cardiolipin synthesis. Fourth, magnesium-dependent phosphatidate cytidylyltransferase catalyzes the conversion of PA into CDP-diacylglycerol. Fifth, CDP-diacylglycerol--glycerol-3-phosphate 3-phosphatidyltransferase synthesizes phosphatidylglycerophosphate (PGP). Sixth, phosphatidylglycerophosphatase and protein-tyrosine phosphatase dephosphorylates PGP to form phosphatidylglycerol (PG). Last, cardiolipin synthase catalyzes the synthesis of cardiolipin by transferring a phosphatidyl group from a second CDP-diacylglycerol to PG. It requires a divalent metal cation cofactor.

## Reactions among these elements
1. Dihydroxyacetone phosphate + NADH => Glycerol 3-phosphate + NAD; enzyme: Glycerol-3-phosphate dehydrogenase [NAD(+)], cytoplasmic (Gpd1)
2. Oleoyl-CoA + Glycerol 3-phosphate => Coenzyme A + LysoPA(18:1(9Z)/0:0); enzyme: Glycerol-3-phosphate acyltransferase (Gpam), glycerol-3-phosphate acyltransferase

## Proteins
Glycerol-3-phosphate dehydrogenase [NAD(+)], cytoplasmic (Gpd1, P13707); Glycerol-3-phosphate dehydrogenase [NAD(+)], cytoplasmic (Gpd1, Q5DTS5); 1-Acyl-sn-glycerol-3-phosphate acyltransferase epsilon (Agpat5, Q9D1E8); 1-acyl-sn-glycerol-3-phosphate acyltransferase epsilon (Agpat5, Q8CGN6); Phosphatidate cytidylyltransferase 2 (Cds2, Q99L43); Phosphatidate cytidylyltransferase 2 (Cds2, Q6NSU1); CDP-diacylglycerol--glycerol-3-phosphate 3-phosphatidyltransferase, mitochondrial (Pgs1, Q8BHF7); CDP-diacylglycerol--glycerol-3-phosphate 3-phosphatidyltransferase, mitochondrial (Pgs1, Q8R4R7); Phosphatidylglycerophosphatase and protein-tyrosine phosphatase 1 (Ptpmt1, Q66GT5); Phosphatidylglycerophosphatase and protein-tyrosine phosphatase 1 (Ptpmt1, Q9D622); Glycerol-3-phosphate acyltransferase; Cardiolipin synthase

## Genes in the diagram
Gpam, Crls1

## Metabolites
CDP-DG(18:0/20:4(5Z,8Z,11Z,14Z)); CDP-DG(18:1(9Z)/14:0); Coenzyme A; Cytidine monophosphate; Cytidine triphosphate; Dihydroxyacetone phosphate; Glycerol 3-phosphate; Hydrogen Ion; LysoPA(18:1(9Z)/0:0); NAD; NADH; Oleoyl-CoA; PA(18:1(9Z)/14:0); PG(16:0/16:0); PGP(18:1(9Z)/14:0); Phosphate; Pyrophosphate; Tetradecanoyl-CoA ; Water

## References
PMID 3027100, PMID 3755721, PMID 3015943, PMID 1721057, PMID 16682971, PMID 16141072